Transport, periplasmatic in Escherichia coli BCE007 MS 11 (part 4 of 6)
Subsystem of AGORA2 Escherichia coli BCE007 MS 11, a genome-scale metabolic model of Escherichia coli BCE007 MS 11, version 2.01. It holds 1156 reactions.

- glycine betaine [extracellular space] <=> glycine betaine [periplasm]. glycine betaine diffusion extracellular to periplasm, no gene assigned.
- ATP [cytosol] + glycine betaine [periplasm] + H2O [cytosol] => ADP [cytosol] + glycine betaine [cytosol] + H+ [cytosol] + phosphate [cytosol]. Glycine betaine transport via ABC system, periplasmatic, no gene assigned.
- glycine betaine [periplasm] + H+ [periplasm] <=> glycine betaine [cytosol] + H+ [cytosol]. Glycine betaine transport via proton symport, reversible, periplasmatic, no gene assigned.
- Glycerol 3-phosphate [extracellular space] <=> Glycerol 3-phosphate [periplasm]. Glycerol 3-phosphate diffusion extracellular to periplasm, no gene assigned.
- ATP [cytosol] + Glycerol 3-phosphate [periplasm] + H2O [cytosol] => ADP [cytosol] + Glycerol 3-phosphate [cytosol] + H+ [cytosol] + phosphate [cytosol]. sn-Glycerol 3-phosphate transport via ABC system, periplasmatic (EC 3.6.3.20), no gene assigned.
- Glycerol 3-phosphate [periplasm] + H+ [periplasm] => Glycerol 3-phosphate [cytosol] + H+ [cytosol]. glycerol-3-phosphate transport in via proton symport irreversible, periplasmatic, no gene assigned.
- glycolate [extracellular space] <=> glycolate [periplasm]. glycolate diffusion extracellular to periplasm, no gene assigned.
- glycolate [periplasm] + H+ [periplasm] <=> glycolate [cytosol] + H+ [cytosol]. glycolate transport via proton symport, reversible, periplasmatic, no gene assigned.
- Gly-Cys [extracellular space] <=> Gly-Cys [periplasm]. Gly-Cys diffusion extracellular to periplasm, no gene assigned.
- ATP [cytosol] + Gly-Cys [periplasm] + H2O [cytosol] => ADP [cytosol] + Gly-Cys [cytosol] + H+ [cytosol] + phosphate [cytosol]. Gly-Cys ABC transporter, periplasmatic, no gene assigned.
- Glycerol [extracellular space] <=> Glycerol [periplasm]. Glycerol diffusion extracellular to periplasm, no gene assigned.
- Glycerol [cytosol] <=> Glycerol [periplasm]. Glycerol Transport via Channel, periplasmatic, no gene assigned.
- Glycyl-L-glutamine [extracellular space] <=> Glycyl-L-glutamine [periplasm]. Glycyl-L-glutamine diffusion extracellular to periplasm, no gene assigned.
- ATP [cytosol] + Glycyl-L-glutamine [periplasm] + H2O [cytosol] => ADP [cytosol] + Glycyl-L-glutamine [cytosol] + H+ [cytosol] + phosphate [cytosol]. Glycyl-L-glutamine transport via ABC system, periplasmatic, no gene assigned.
- Glycyl-L-glutamate [extracellular space] <=> Glycyl-L-glutamate [periplasm]. Glycyl-L-glutamate diffusion extracellular to periplasm, no gene assigned.
- ATP [cytosol] + Glycyl-L-glutamate [periplasm] + H2O [cytosol] => ADP [cytosol] + Glycyl-L-glutamate [cytosol] + H+ [cytosol] + phosphate [cytosol]. Glycyl-L-glutamate transport via ABC system, periplasmatic, no gene assigned.
- Glycylleucine [extracellular space] <=> Glycylleucine [periplasm]. Glycylleucine diffusion extracellular to periplasm, no gene assigned.
- Glycylleucine [periplasm] + H+ [periplasm] => Glycylleucine [cytosol] + H+ [cytosol]. Transport of Glycylleucine by the Apical Pept1 Amino Acid Transporters, periplasmatic, no gene assigned.
- Glycyl-L-methionine [extracellular space] <=> Glycyl-L-methionine [periplasm]. Glycyl-L-methionine diffusion extracellular to periplasm, no gene assigned.
- ATP [cytosol] + Glycyl-L-methionine [periplasm] + H2O [cytosol] => ADP [cytosol] + Glycyl-L-methionine [cytosol] + H+ [cytosol] + phosphate [cytosol]. Glycyl-L-methionine transport via ABC system, periplasmatic, no gene assigned.
- Glycylphenylalanine [extracellular space] <=> Glycylphenylalanine [periplasm]. Glycylphenylalanine diffusion extracellular to periplasm, no gene assigned.
- ATP [cytosol] + Glycylphenylalanine [periplasm] + H2O [cytosol] => ADP [cytosol] + Glycylphenylalanine [cytosol] + H+ [cytosol] + phosphate [cytosol]. Glycyl-L-phenylalanine transport via ABC system, periplasmatic, no gene assigned.
- Glycylproline [extracellular space] <=> Glycylproline [periplasm]. Glycylproline diffusion extracellular to periplasm, no gene assigned.
- ATP [cytosol] + Glycylproline [periplasm] + H2O [cytosol] => ADP [cytosol] + Glycylproline [cytosol] + H+ [cytosol] + phosphate [cytosol]. Glycyl-L-proline transport via ABC system, periplasmatic, no gene assigned.
- Glycyl-L-tyrosine [extracellular space] <=> Glycyl-L-tyrosine [periplasm]. Glycyl-L-tyrosine diffusion extracellular to periplasm, no gene assigned.
- ATP [cytosol] + Glycyl-L-tyrosine [periplasm] + H2O [cytosol] => ADP [cytosol] + Glycyl-L-tyrosine [cytosol] + H+ [cytosol] + phosphate [cytosol]. Glycyl-L-tyrosine transport via ABC system, periplasmatic, no gene assigned.
- Glycine [extracellular space] <=> Glycine [periplasm]. Glycine diffusion extracellular to periplasm, no gene assigned.
- Glycine [periplasm] + H+ [periplasm] <=> Glycine [cytosol] + H+ [cytosol]. Glycine Reversible Transport via Proton Symport, periplasmatic, no gene assigned.
- Gemfibrozil 1-O-Beta-Glucuronide [extracellular space] <=> Gemfibrozil 1-O-Beta-Glucuronide [periplasm]. Gemfibrozil 1-O-Beta-Glucuronide diffusion extracellular to periplasm, no gene assigned.
- Gemfibrozil 1-O-Beta-Glucuronide [periplasm] + H+ [periplasm] => Gemfibrozil 1-O-Beta-Glucuronide [cytosol] + H+ [cytosol]. Glucuronate transport in via proton symport Gemfibrozil 1-O-Beta-Glucuronide, periplasmatic, no gene assigned.
- M3 Glucuronide [extracellular space] <=> M3 Glucuronide [periplasm]. M3 Glucuronide diffusion extracellular to periplasm, no gene assigned.
- M3 Glucuronide [periplasm] + H+ [periplasm] => M3 Glucuronide [cytosol] + H+ [cytosol]. Glucuronate transport in via proton symport M3 Glucuronide, periplasmatic, no gene assigned.
- Gemfibrozil M3 (Benzoic Acid Metabolite) [cytosol] => Gemfibrozil M3 (Benzoic Acid Metabolite) [periplasm]. beta-glucuronidase reaction product export Gemfibrozil M3 (Benzoic Acid Metabolite), periplasmatic, no gene assigned.
- Gemfibrozil M3 (Benzoic Acid Metabolite) [extracellular space] <=> Gemfibrozil M3 (Benzoic Acid Metabolite) [periplasm]. Gemfibrozil M3 (Benzoic Acid Metabolite) diffusion extracellular to periplasm, no gene assigned.
- M2 Glucuronide [extracellular space] <=> M2 Glucuronide [periplasm]. M2 Glucuronide diffusion extracellular to periplasm, no gene assigned.
- M2 Glucuronide [periplasm] + H+ [periplasm] => M2 Glucuronide [cytosol] + H+ [cytosol]. Glucuronate transport in via proton symport M2 Glucuronide, periplasmatic, no gene assigned.
- Gemfibrozil M2 (Benzyl Alcohol Metabolite) [cytosol] => Gemfibrozil M2 (Benzyl Alcohol Metabolite) [periplasm]. beta-glucuronidase reaction product export Gemfibrozil M2 (Benzyl Alcohol Metabolite), periplasmatic, no gene assigned.
- Gemfibrozil M2 (Benzyl Alcohol Metabolite) [extracellular space] <=> Gemfibrozil M2 (Benzyl Alcohol Metabolite) [periplasm]. Gemfibrozil M2 (Benzyl Alcohol Metabolite) diffusion extracellular to periplasm, no gene assigned.
- M1 Glucuronide [extracellular space] <=> M1 Glucuronide [periplasm]. M1 Glucuronide diffusion extracellular to periplasm, no gene assigned.
- M1 Glucuronide [periplasm] + H+ [periplasm] => M1 Glucuronide [cytosol] + H+ [cytosol]. Glucuronate transport in via proton symport M1 Glucuronide, periplasmatic, no gene assigned.
- Gemfibrozil M1 (4-Ring Hydroxylated Metabolite) [cytosol] => Gemfibrozil M1 (4-Ring Hydroxylated Metabolite) [periplasm]. beta-glucuronidase reaction product export Gemfibrozil M1 (4-Ring Hydroxylated Metabolite), periplasmatic, no gene assigned.
- Gemfibrozil M1 (4-Ring Hydroxylated Metabolite) [extracellular space] <=> Gemfibrozil M1 (4-Ring Hydroxylated Metabolite) [periplasm]. Gemfibrozil M1 (4-Ring Hydroxylated Metabolite) diffusion extracellular to periplasm, no gene assigned.
- Gemfibrozil [cytosol] => Gemfibrozil [periplasm]. beta-glucuronidase reaction product export Gemfibrozil, periplasmatic, no gene assigned.
- Gemfibrozil [extracellular space] <=> Gemfibrozil [periplasm]. Gemfibrozil diffusion extracellular to periplasm, no gene assigned.
- Guanosine [extracellular space] <=> Guanosine [periplasm]. Guanosine diffusion extracellular to periplasm, no gene assigned.
- Guanosine [periplasm] + H+ [periplasm] <=> Guanosine [cytosol] + H+ [cytosol]. Guanosine Transport in via Proton Symport Reversible, periplasmatic, no gene assigned.
- glucuronide-thiomethyl-acetaminophen conjugate [extracellular space] <=> glucuronide-thiomethyl-acetaminophen conjugate [periplasm]. glucuronide-thiomethyl-acetaminophen conjugate diffusion extracellular to periplasm, no gene assigned.
- glucuronide-thiomethyl-acetaminophen conjugate [periplasm] + H+ [periplasm] => glucuronide-thiomethyl-acetaminophen conjugate [cytosol] + H+ [cytosol]. Glucuronate transport in via proton symport glucuronide-thiomethyl-acetaminophen conjugate, periplasmatic, no gene assigned.
- H2O [extracellular space] <=> H2O [periplasm]. Water diffusion extracellular to periplasm, no gene assigned.
- H2O [periplasm] <=> H2O [cytosol]. H2O Transport via Diffusion, periplasmatic, no gene assigned.
- Hydrogen [cytosol] <=> Hydrogen [periplasm]. hydrogen transport, periplasmatic, no gene assigned.
- Hydrogen [extracellular space] <=> Hydrogen [periplasm]. Hydrogen diffusion extracellular to periplasm, no gene assigned.
- Hexadecanoate (n-C16:0) [extracellular space] <=> Hexadecanoate (n-C16:0) [periplasm]. Hexadecanoate (n-C16:0) diffusion extracellular to periplasm, no gene assigned.
- H+ [periplasm] + Hexadecanoate (n-C16:0) [periplasm] => H+ [cytosol] + Hexadecanoate (n-C16:0) [cytosol]. Hexadecanoate transport via proton symport, periplasmatic, no gene assigned.
- hexanesulfonate [extracellular space] <=> hexanesulfonate [periplasm]. hexanesulfonate diffusion extracellular to periplasm, no gene assigned.
- ATP [cytosol] + H2O [cytosol] + hexanesulfonate [periplasm] => ADP [cytosol] + H+ [cytosol] + hexanesulfonate [cytosol] + phosphate [cytosol]. hexanesulfonate transport via ABC system, periplasmatic, no gene assigned.
- ATP [cytosol] + H2O [cytosol] + Hg2+ [cytosol] => ADP [cytosol] + H+ [cytosol] + Hg2+ [periplasm] + phosphate [cytosol]. Mercury (Hg+2) ABC transporter, periplasmatic, no gene assigned.
- Hg2+ [extracellular space] <=> Hg2+ [periplasm]. Hg2+ diffusion extracellular to periplasm, no gene assigned.
- L-histidine [extracellular space] <=> L-histidine [periplasm]. L-histidine diffusion extracellular to periplasm, no gene assigned.
- L-histidine [cytosol] <=> L-histidine [periplasm]. Transport of L-Histidine by Y+ Transporter, periplasmatic, no gene assigned.
- ATP [cytosol] + H2O [cytosol] + L-histidine [periplasm] => ADP [cytosol] + H+ [cytosol] + L-histidine [cytosol] + phosphate [cytosol]. L-histidine transport via ABC system, periplasmatic (EC 3.6.3.21), no gene assigned.
- H+ [periplasm] + L-histidine [periplasm] => H+ [cytosol] + L-histidine [cytosol]. L histidine transport in via proton symport, periplasmatic, no gene assigned.
- Hesperetin 3,7-Diglucuronide [extracellular space] <=> Hesperetin 3,7-Diglucuronide [periplasm]. Hesperetin 3,7-Diglucuronide diffusion extracellular to periplasm, no gene assigned.
- H+ [periplasm] + Hesperetin 3,7-Diglucuronide [periplasm] => H+ [cytosol] + Hesperetin 3,7-Diglucuronide [cytosol]. Glucuronate transport in via proton symport Hesperetin 3 7-Diglucuronide, periplasmatic, no gene assigned.
- Hesperetin 3-O-Glucuronide 7-Sulfate [extracellular space] <=> Hesperetin 3-O-Glucuronide 7-Sulfate [periplasm]. Hesperetin 3-O-Glucuronide 7-Sulfate diffusion extracellular to periplasm, no gene assigned.
- H+ [periplasm] + Hesperetin 3-O-Glucuronide 7-Sulfate [periplasm] => H+ [cytosol] + Hesperetin 3-O-Glucuronide 7-Sulfate [cytosol]. Glucuronate transport in via proton symport Hesperetin 3-O-Glucuronide 7-Sulfate, periplasmatic, no gene assigned.
- Hesperetin 3-O-Glucuronide (Aglycone Of Hesperidin) [extracellular space] <=> Hesperetin 3-O-Glucuronide (Aglycone Of Hesperidin) [periplasm]. Hesperetin 3-O-Glucuronide (Aglycone Of Hesperidin) diffusion extracellular to periplasm, no gene assigned.
- H+ [periplasm] + Hesperetin 3-O-Glucuronide (Aglycone Of Hesperidin) [periplasm] => H+ [cytosol] + Hesperetin 3-O-Glucuronide (Aglycone Of Hesperidin) [cytosol]. Glucuronate transport in via proton symport Hesperetin 3-O-Glucuronide (Aglycone Of Hesperidin), periplasmatic, no gene assigned.
- Hesperetin 3-O-Glucuronide (Aglycone Of Hesperidin) [cytosol] => Hesperetin 3-O-Glucuronide (Aglycone Of Hesperidin) [periplasm]. beta-glucuronidase reaction product export Hesperetin 3-O-Glucuronide (Aglycone Of Hesperidin), periplasmatic, no gene assigned.
- Hesperetin 3-O-Sulfate [cytosol] => Hesperetin 3-O-Sulfate [periplasm]. beta-glucuronidase reaction product export Hesperetin 3-O-Sulfate, periplasmatic, no gene assigned.
- Hesperetin 3-O-Sulfate [extracellular space] <=> Hesperetin 3-O-Sulfate [periplasm]. Hesperetin 3-O-Sulfate diffusion extracellular to periplasm, no gene assigned.
- Hesperetin 7-O-Glucuronide 3-Sulfate [extracellular space] <=> Hesperetin 7-O-Glucuronide 3-Sulfate [periplasm]. Hesperetin 7-O-Glucuronide 3-Sulfate diffusion extracellular to periplasm, no gene assigned.
- H+ [periplasm] + Hesperetin 7-O-Glucuronide 3-Sulfate [periplasm] => H+ [cytosol] + Hesperetin 7-O-Glucuronide 3-Sulfate [cytosol]. Glucuronate transport in via proton symport Hesperetin 7-O-Glucuronide 3-Sulfate, periplasmatic, no gene assigned.
- Hesperetin 7-O-Glucuronide (Aglycone Of Hesperidin) [extracellular space] <=> Hesperetin 7-O-Glucuronide (Aglycone Of Hesperidin) [periplasm]. Hesperetin 7-O-Glucuronide (Aglycone Of Hesperidin) diffusion extracellular to periplasm, no gene assigned.
- H+ [periplasm] + Hesperetin 7-O-Glucuronide (Aglycone Of Hesperidin) [periplasm] => H+ [cytosol] + Hesperetin 7-O-Glucuronide (Aglycone Of Hesperidin) [cytosol]. Glucuronate transport in via proton symport Hesperetin 7-O-Glucuronide (Aglycone Of Hesperidin), periplasmatic, no gene assigned.
- Hesperetin 7-O-Glucuronide (Aglycone Of Hesperidin) [cytosol] => Hesperetin 7-O-Glucuronide (Aglycone Of Hesperidin) [periplasm]. beta-glucuronidase reaction product export Hesperetin 7-O-Glucuronide (Aglycone Of Hesperidin), periplasmatic, no gene assigned.
- Hesperetin 7-O-Sulfate [cytosol] => Hesperetin 7-O-Sulfate [periplasm]. beta-glucuronidase reaction product export Hesperetin 7-O-Sulfate, periplasmatic, no gene assigned.
- Hesperetin 7-O-Sulfate [extracellular space] <=> Hesperetin 7-O-Sulfate [periplasm]. Hesperetin 7-O-Sulfate diffusion extracellular to periplasm, no gene assigned.
- Hesperetin [cytosol] => Hesperetin [periplasm]. beta-glucuronidase reaction product export Hesperetin, periplasmatic, no gene assigned.
- Hesperetin [extracellular space] <=> Hesperetin [periplasm]. Hesperetin diffusion extracellular to periplasm, no gene assigned.
- Hypoxanthine [extracellular space] <=> Hypoxanthine [periplasm]. Hypoxanthine diffusion extracellular to periplasm, no gene assigned.
- Hypoxanthine [periplasm] => Hypoxanthine [cytosol]. Hypoxanthine transport irreversible, periplasmatic, no gene assigned.
- H+ [extracellular space] <=> H+ [periplasm]. proton diffusion extracellular to periplasm, no gene assigned.
- ibuprofen acyl glucuronide [extracellular space] <=> ibuprofen acyl glucuronide [periplasm]. ibuprofen acyl glucuronide diffusion extracellular to periplasm, no gene assigned.
- H+ [periplasm] + ibuprofen acyl glucuronide [periplasm] => H+ [cytosol] + ibuprofen acyl glucuronide [cytosol]. Glucuronate transport in via proton symport ibuprofen acyl glucuronide, periplasmatic, no gene assigned.
- ibuprofen-S [cytosol] => ibuprofen-S [periplasm]. beta-glucuronidase reaction product export ibuprofen-S, periplasmatic, no gene assigned.
- ibuprofen-S [extracellular space] <=> ibuprofen-S [periplasm]. ibuprofen-S diffusion extracellular to periplasm, no gene assigned.
- L-Idonate [extracellular space] <=> L-Idonate [periplasm]. L-Idonate diffusion extracellular to periplasm, no gene assigned.
- H+ [periplasm] + L-Idonate [periplasm] <=> H+ [cytosol] + L-Idonate [cytosol]. L-idonate transport via proton symport, reversible, periplasmatic (EC 3.6.3), no gene assigned.
- L-isoleucine [extracellular space] <=> L-isoleucine [periplasm]. L-isoleucine diffusion extracellular to periplasm, no gene assigned.
- ATP [cytosol] + H2O [cytosol] + L-isoleucine [periplasm] => ADP [cytosol] + H+ [cytosol] + L-isoleucine [cytosol] + phosphate [cytosol]. L-isoleucine transport via ABC system, periplasmatic, no gene assigned.
- H+ [periplasm] + L-isoleucine [periplasm] <=> H+ [cytosol] + L-isoleucine [cytosol]. L-isoleucine reversible transport via proton symport, periplasmatic, no gene assigned.
- Indomethacin Glucuronide [extracellular space] <=> Indomethacin Glucuronide [periplasm]. Indomethacin Glucuronide diffusion extracellular to periplasm, no gene assigned.
- H+ [periplasm] + Indomethacin Glucuronide [periplasm] => H+ [cytosol] + Indomethacin Glucuronide [cytosol]. Glucuronate transport in via proton symport Indomethacin Glucuronide, periplasmatic, no gene assigned.
- Indomethacin [cytosol] => Indomethacin [periplasm]. beta-glucuronidase reaction product export Indomethacin, periplasmatic, no gene assigned.
- Indomethacin [extracellular space] <=> Indomethacin [periplasm]. Indomethacin diffusion extracellular to periplasm, no gene assigned.
- indole-3-acetate [extracellular space] <=> indole-3-acetate [periplasm]. indole-3-acetate diffusion extracellular to periplasm, no gene assigned.
- H+ [periplasm] + indole-3-acetate [periplasm] <=> H+ [cytosol] + indole-3-acetate [cytosol]. Indole-3-acetate transport in via proton symport reversible, periplasmatic, no gene assigned.
- Indole [extracellular space] <=> Indole [periplasm]. Indole diffusion extracellular to periplasm, no gene assigned.
- H+ [periplasm] + Indole [periplasm] <=> H+ [cytosol] + Indole [cytosol]. Indole transport via proton symport, reversible, periplasmatic, no gene assigned.
- Inosine [extracellular space] <=> Inosine [periplasm]. Inosine diffusion extracellular to periplasm, no gene assigned.
- H+ [periplasm] + Inosine [periplasm] <=> H+ [cytosol] + Inosine [cytosol]. Inosine Transport in via Proton Symport, Reversible, periplasmatic, no gene assigned.
- Indanyl Glucuronide M1 [extracellular space] <=> Indanyl Glucuronide M1 [periplasm]. Indanyl Glucuronide M1 diffusion extracellular to periplasm, no gene assigned.
- H+ [periplasm] + Indanyl Glucuronide M1 [periplasm] => H+ [cytosol] + Indanyl Glucuronide M1 [cytosol]. Glucuronate transport in via proton symport Indanyl Glucuronide M1, periplasmatic, no gene assigned.
- Indinavir [cytosol] => Indinavir [periplasm]. beta-glucuronidase reaction product export Indinavir, periplasmatic, no gene assigned.
- Indinavir [extracellular space] <=> Indinavir [periplasm]. Indinavir diffusion extracellular to periplasm, no gene assigned.
- Isethionic acid [extracellular space] <=> Isethionic acid [periplasm]. Isethionic acid diffusion extracellular to periplasm, no gene assigned.
- ATP [cytosol] + H2O [cytosol] + Isethionic acid [periplasm] => ADP [cytosol] + H+ [cytosol] + Isethionic acid [cytosol] + phosphate [cytosol]. isethionate transport via ABC system, periplasmatic, no gene assigned.
- Isoniazid [extracellular space] <=> Isoniazid [periplasm]. Isoniazid diffusion extracellular to periplasm, no gene assigned.
- Isoniazid [periplasm] <=> Isoniazid [cytosol]. Isoniazid permease, periplasmatic, no gene assigned.
- Isosorbide 5-Mononitrate 2-Beta-D-Glucuronide [extracellular space] <=> Isosorbide 5-Mononitrate 2-Beta-D-Glucuronide [periplasm]. Isosorbide 5-Mononitrate 2-Beta-D-Glucuronide diffusion extracellular to periplasm, no gene assigned.
- H+ [periplasm] + Isosorbide 5-Mononitrate 2-Beta-D-Glucuronide [periplasm] => H+ [cytosol] + Isosorbide 5-Mononitrate 2-Beta-D-Glucuronide [cytosol]. Glucuronate transport in via proton symport Isosorbide 5-Mononitrate 2-Beta-D-Glucuronide, periplasmatic, no gene assigned.
- Isosorbide 5-Mononitrate [cytosol] => Isosorbide 5-Mononitrate [periplasm]. beta-glucuronidase reaction product export Isosorbide 5-Mononitrate, periplasmatic, no gene assigned.
- Isosorbide 5-Mononitrate [extracellular space] <=> Isosorbide 5-Mononitrate [periplasm]. Isosorbide 5-Mononitrate  diffusion extracellular to periplasm, no gene assigned.
- Ketoprofen Glucuronide [extracellular space] <=> Ketoprofen Glucuronide [periplasm]. Ketoprofen Glucuronide diffusion extracellular to periplasm, no gene assigned.
- H+ [periplasm] + Ketoprofen Glucuronide [periplasm] => H+ [cytosol] + Ketoprofen Glucuronide [cytosol]. Glucuronate transport in via proton symport Ketoprofen Glucuronide, periplasmatic, no gene assigned.
- Ketoprofen (2-(3-Benzoylphenyl)Propionic Acid) [cytosol] => Ketoprofen (2-(3-Benzoylphenyl)Propionic Acid) [periplasm]. beta-glucuronidase reaction product export Ketoprofen (2-(3-Benzoylphenyl)Propionic Acid), periplasmatic, no gene assigned.
- Ketoprofen (2-(3-Benzoylphenyl)Propionic Acid) [extracellular space] <=> Ketoprofen (2-(3-Benzoylphenyl)Propionic Acid) [periplasm]. Ketoprofen (2-(3-Benzoylphenyl)Propionic Acid) diffusion extracellular to periplasm, no gene assigned.
- potassium [extracellular space] <=> potassium [periplasm]. potassium diffusion extracellular to periplasm, no gene assigned.
- potassium [periplasm] <=> potassium [cytosol]. potassium transport via uniport reversible (facilitated diffusion), periplasmatic, no gene assigned.
- H+ [periplasm] + potassium [cytosol] => H+ [cytosol] + potassium [periplasm]. potassium proton antiporter irreversible, periplasmatic, no gene assigned.
- Lactulose [extracellular space] <=> Lactulose [periplasm]. Lactulose diffusion extracellular to periplasm, no gene assigned.
- H+ [periplasm] + Lactulose [periplasm] <=> H+ [cytosol] + Lactulose [cytosol]. Lactulose transport via proton symport, periplasmatic, no gene assigned.
- D-lactate [extracellular space] <=> D-lactate [periplasm]. D-lactate diffusion extracellular to periplasm, no gene assigned.
- H+ [periplasm] + D-lactate [periplasm] <=> H+ [cytosol] + D-lactate [cytosol]. D-Lactate Transport via Proton Symport, periplasmatic, no gene assigned.
- L-lactate [extracellular space] <=> L-lactate [periplasm]. L-lactate diffusion extracellular to periplasm, no gene assigned.
- H+ [periplasm] + L-lactate [periplasm] <=> H+ [cytosol] + L-lactate [cytosol]. L-Lactate Reversible Transport via Proton Symport, periplasmatic, no gene assigned.
- Lactose [extracellular space] <=> Lactose [periplasm]. Lactose diffusion extracellular to periplasm, no gene assigned.
- ATP [cytosol] + H2O [cytosol] + Lactose [periplasm] => ADP [cytosol] + H+ [cytosol] + Lactose [cytosol] + phosphate [cytosol]. lactose transport via ABC system (import), periplasmatic, no gene assigned.
- H+ [periplasm] + Lactose [periplasm] <=> H+ [cytosol] + Lactose [cytosol]. Lactose transport via proton symport, periplasmatic, no gene assigned.
- L-cysteate(1-) [extracellular space] <=> L-cysteate(1-) [periplasm]. L-cysteate(1-) diffusion extracellular to periplasm, no gene assigned.
- L-cysteate(1-) [periplasm] + ATP [cytosol] + H2O [cytosol] => L-cysteate(1-) [cytosol] + ADP [cytosol] + H+ [cytosol] + phosphate [cytosol]. L-cysteate transport via ABC system, periplasmatic, no gene assigned.
- L-leucine [extracellular space] <=> L-leucine [periplasm]. L-leucine diffusion extracellular to periplasm, no gene assigned.
- ATP [cytosol] + H2O [cytosol] + L-leucine [periplasm] => ADP [cytosol] + H+ [cytosol] + L-leucine [cytosol] + phosphate [cytosol]. L-leucine transport via ABC system, periplasmatic, no gene assigned.
- H+ [periplasm] + L-leucine [periplasm] <=> H+ [cytosol] + L-leucine [cytosol]. L-leucine reversible transport via proton symport, periplasmatic, no gene assigned.
- Losartan-E3174/ losartan-M6 [cytosol] => Losartan-E3174/ losartan-M6 [periplasm]. beta-glucuronidase reaction product export Losartan-E3174/ losartan-M6, periplasmatic, no gene assigned.
- Losartan-E3174/ losartan-M6 [extracellular space] <=> Losartan-E3174/ losartan-M6 [periplasm]. Losartan-E3174/ losartan-M6 diffusion extracellular to periplasm, no gene assigned.
- Losartan-N1-glucuronide [extracellular space] <=> Losartan-N1-glucuronide [periplasm]. Losartan-N1-glucuronide diffusion extracellular to periplasm, no gene assigned.
- H+ [periplasm] + Losartan-N1-glucuronide [periplasm] => H+ [cytosol] + Losartan-N1-glucuronide [cytosol]. Glucuronate transport in via proton symport Losartan-N1-glucuronide, periplasmatic, no gene assigned.
- Losartan-M4 (glucuronide derivative) [extracellular space] <=> Losartan-M4 (glucuronide derivative) [periplasm]. Losartan-M4 (glucuronide derivative) diffusion extracellular to periplasm, no gene assigned.
- H+ [periplasm] + Losartan-M4 (glucuronide derivative) [periplasm] => H+ [cytosol] + Losartan-M4 (glucuronide derivative) [cytosol]. Glucuronate transport in via proton symport Losartan-M4 (glucuronide derivative), periplasmatic, no gene assigned.
- Losartan-N2-glucuronide / Losartan-M7 [extracellular space] <=> Losartan-N2-glucuronide / Losartan-M7 [periplasm]. Losartan-N2-glucuronide / Losartan-M7 diffusion extracellular to periplasm, no gene assigned.
- H+ [periplasm] + Losartan-N2-glucuronide / Losartan-M7 [periplasm] => H+ [cytosol] + Losartan-N2-glucuronide / Losartan-M7 [cytosol]. Glucuronate transport in via proton symport Losartan-N2-glucuronide / Losartan-M7, periplasmatic, no gene assigned.
- Losartan [cytosol] => Losartan [periplasm]. beta-glucuronidase reaction product export Losartan, periplasmatic, no gene assigned.
- Losartan [extracellular space] <=> Losartan [periplasm]. Losartan diffusion extracellular to periplasm, no gene assigned.
- Glycodeoxycholic Acid [extracellular space] <=> Glycodeoxycholic Acid [periplasm]. Glycodeoxycholic Acid diffusion extracellular to periplasm, no gene assigned.
- Maltohexaose [extracellular space] <=> Maltohexaose [periplasm]. Maltohexaose diffusion extracellular to periplasm, no gene assigned.
- ATP [cytosol] + H2O [cytosol] + Maltohexaose [periplasm] => ADP [cytosol] + H+ [cytosol] + Maltohexaose [cytosol] + phosphate [cytosol]. maltohexaose transport via ABC system, periplasmatic, no gene assigned.
- maltotriose [extracellular space] <=> maltotriose [periplasm]. maltotriose diffusion extracellular to periplasm, no gene assigned.
- ATP [cytosol] + H2O [cytosol] + maltotriose [periplasm] => ADP [cytosol] + H+ [cytosol] + maltotriose [cytosol] + phosphate [cytosol]. Maltotriose transport via ABC system, periplasmatic (EC 3.6.3), no gene assigned.
- Maltose [extracellular space] <=> Maltose [periplasm]. Maltose diffusion extracellular to periplasm, no gene assigned.
- ATP [cytosol] + H2O [cytosol] + Maltose [periplasm] => ADP [cytosol] + H+ [cytosol] + Maltose [cytosol] + phosphate [cytosol]. maltose transport via ABC system, periplasmatic (EC 3.6.3.19), no gene assigned.
- Maltose [periplasm] + Phosphoenolpyruvate [cytosol] => Maltose 6-phosphate [cytosol] + Pyruvate [cytosol]. maltose transport via PEP:Pyr PTS, periplasmatic, no gene assigned.
- L-malate [extracellular space] <=> L-malate [periplasm]. (S)-malate(2-) diffusion extracellular to periplasm, no gene assigned.
- 2 H+ [periplasm] + L-malate [periplasm] => 2 H+ [cytosol] + L-malate [cytosol]. Malate transport via proton symport (2 H), periplasmatic, no gene assigned.
- H+ [periplasm] + L-malate [periplasm] <=> H+ [cytosol] + L-malate [cytosol]. L-malate reversible transport via proton symport, periplasmatic, no gene assigned.
- D-Mannose 6-phosphate [extracellular space] <=> D-Mannose 6-phosphate [periplasm]. D-Mannose 6-phosphate diffusion extracellular to periplasm, no gene assigned.
- D-Mannose 6-phosphate [periplasm] + 2 phosphate [cytosol] => D-Mannose 6-phosphate [cytosol] + 2 phosphate [periplasm]. Mannose-6-phosphate transport via phosphate antiport, periplasmatic, no gene assigned.
- mannotriose (beta-1,4) [extracellular space] <=> mannotriose (beta-1,4) [periplasm]. mannotriose (beta-1,4) diffusion extracellular to periplasm, no gene assigned.
- ATP [cytosol] + H2O [cytosol] + mannotriose (beta-1,4) [periplasm] => ADP [cytosol] + H+ [cytosol] + mannotriose (beta-1,4) [cytosol] + phosphate [cytosol]. mannotriose transport via ABC transporter, periplasmatic, no gene assigned.
- D-Mannose [extracellular space] <=> D-Mannose [periplasm]. D-Mannose diffusion extracellular to periplasm, no gene assigned.
- ATP [cytosol] + H2O [cytosol] + D-Mannose [periplasm] => ADP [cytosol] + H+ [cytosol] + D-Mannose [cytosol] + phosphate [cytosol]. mannose transport via ABC transporter, periplasmatic, no gene assigned.
- D-Mannose [periplasm] + Phosphoenolpyruvate [cytosol] => D-Mannose 6-phosphate [cytosol] + Pyruvate [cytosol]. D-mannose transport via PEP:Pyr PTS, periplasmatic, no gene assigned.
- Midazolam-Glucuronide [extracellular space] <=> Midazolam-Glucuronide [periplasm]. Midazolam-Glucuronide diffusion extracellular to periplasm, no gene assigned.
- H+ [periplasm] + Midazolam-Glucuronide [periplasm] => H+ [cytosol] + Midazolam-Glucuronide [cytosol]. Glucuronate transport in via proton symport Midazolam-glucuronide, periplasmatic, no gene assigned.
- Midazolam Glucuronide [extracellular space] <=> Midazolam Glucuronide [periplasm]. Midazolam Glucuronide diffusion extracellular to periplasm, no gene assigned.
- H+ [periplasm] + Midazolam Glucuronide [periplasm] => H+ [cytosol] + Midazolam Glucuronide [cytosol]. Glucuronate transport in via proton symport Midazolam Glucuronide, periplasmatic, no gene assigned.
- Midazolam [cytosol] => Midazolam [periplasm]. beta-glucuronidase reaction product export Midazolam, periplasmatic, no gene assigned.
- Midazolam [extracellular space] <=> Midazolam [periplasm]. Midazolam diffusion extracellular to periplasm, no gene assigned.
- Melibiose [extracellular space] <=> Melibiose [periplasm]. Melibiose diffusion extracellular to periplasm, no gene assigned.
- H+ [periplasm] + Melibiose [periplasm] <=> H+ [cytosol] + Melibiose [cytosol]. Melibiose transport in via symport, reversible, periplasmatic, no gene assigned.
- methanol [extracellular space] <=> methanol [periplasm]. methanol diffusion extracellular to periplasm, no gene assigned.
- methanol [periplasm] <=> methanol [cytosol]. Methanol Diffusion, periplasmatic, no gene assigned.
- L-methionyl-L-alanine [extracellular space] <=> L-methionyl-L-alanine [periplasm]. L-methionyl-L-alanine diffusion extracellular to periplasm, no gene assigned.
- ATP [cytosol] + H2O [cytosol] + L-methionyl-L-alanine [periplasm] => ADP [cytosol] + H+ [cytosol] + L-methionyl-L-alanine [cytosol] + phosphate [cytosol]. L-methionyl-L-alanine transport via ABC system, periplasmatic, no gene assigned.
- L-methionine-R-sulfoxide [extracellular space] <=> L-methionine-R-sulfoxide [periplasm]. L-methionine-R-sulfoxide diffusion extracellular to periplasm, no gene assigned.
- ATP [cytosol] + H2O [cytosol] + L-methionine-R-sulfoxide [periplasm] => ADP [cytosol] + H+ [cytosol] + L-methionine-R-sulfoxide [cytosol] + phosphate [cytosol]. L-methionine R-oxide transport via ABC system, periplasmatic, no gene assigned.
- L-Methionine Sulfoxide [extracellular space] <=> L-Methionine Sulfoxide [periplasm]. L-Methionine Sulfoxide diffusion extracellular to periplasm, no gene assigned.
- ATP [cytosol] + H2O [cytosol] + L-Methionine Sulfoxide [periplasm] => ADP [cytosol] + H+ [cytosol] + L-Methionine Sulfoxide [cytosol] + phosphate [cytosol]. L-methionine S-oxide transport via ABC system, periplasmatic, no gene assigned.
- D-Methionine [extracellular space] <=> D-Methionine [periplasm]. D-Methionine diffusion extracellular to periplasm, no gene assigned.
- ATP [cytosol] + H2O [cytosol] + D-Methionine [periplasm] => ADP [cytosol] + H+ [cytosol] + D-Methionine [cytosol] + phosphate [cytosol]. D-methionine transport via ABC system, periplasmatic, no gene assigned.
- L-methionine [extracellular space] <=> L-methionine [periplasm]. L-methionine diffusion extracellular to periplasm, no gene assigned.
- ATP [cytosol] + H2O [cytosol] + L-methionine [periplasm] => ADP [cytosol] + H+ [cytosol] + L-methionine [cytosol] + phosphate [cytosol]. L-methionine transport via ABC system, periplasmatic, no gene assigned.
- magnesium [extracellular space] <=> magnesium [periplasm]. magnesium diffusion extracellular to periplasm, no gene assigned.
- ATP [cytosol] + H2O [cytosol] + magnesium [periplasm] => ADP [cytosol] + H+ [cytosol] + magnesium [cytosol] + phosphate [cytosol]. magnesium transport via ABC system, periplasmatic, no gene assigned.
- magnesium [cytosol] <=> magnesium [periplasm]. magnesium transport in/out via permease (no H+), periplasmatic, no gene assigned.
- Misonidazole Glucuronide [extracellular space] <=> Misonidazole Glucuronide [periplasm]. Misonidazole Glucuronide diffusion extracellular to periplasm, no gene assigned.
- H+ [periplasm] + Misonidazole Glucuronide [periplasm] => H+ [cytosol] + Misonidazole Glucuronide [cytosol]. Glucuronate transport in via proton symport Misonidazole Glucuronide, periplasmatic, no gene assigned.
- Misonidazole [cytosol] => Misonidazole [periplasm]. beta-glucuronidase reaction product export Misonidazole, periplasmatic, no gene assigned.
- Misonidazole [extracellular space] <=> Misonidazole [periplasm]. Misonidazole diffusion extracellular to periplasm, no gene assigned.
- Menaquinone 8 [cytosol] <=> Menaquinone 8 [periplasm]. Menaquinone Secretion/ Uptake (Menaquinone 8), periplasmatic, no gene assigned.
- Menaquinone 8 [extracellular space] <=> Menaquinone 8 [periplasm]. Menaquinone 8 diffusion extracellular to periplasm, no gene assigned.
- Mn2+ [extracellular space] <=> Mn2+ [periplasm]. Mn2+ diffusion extracellular to periplasm, no gene assigned.
- H+ [periplasm] + Mn2+ [periplasm] => H+ [cytosol] + Mn2+ [cytosol]. manganese transport in via proton symport, periplasmatic, no gene assigned.
- D-Mannitol [extracellular space] <=> D-Mannitol [periplasm]. D-Mannitol diffusion extracellular to periplasm, no gene assigned.
- D-Mannitol [periplasm] + Phosphoenolpyruvate [cytosol] => D-Mannitol 1-phosphate [cytosol] + Pyruvate [cytosol]. mannitol transport via PEP:Pyr PTS, periplasmatic, no gene assigned.